One subsystem of GCF_000011065.1-checkpoint (canc1993/cheshire-gapfilling), a genome-scale metabolic model of an organism or community that the file does not name: 14 reactions and 12 genes.
The model file names no subsystems; reactions are grouped by the subsystem or pathway that their identifiers have in BiGG, VMH, KEGG or MetaCyc, so a group may be only a fragment of its pathway.

1. 2-aceto-2-hydroxybutanoate synthase, EC 2.2.1.6
   2-Oxobutanoate + H+ + Pyruvate → (S)-2-Aceto-2-hydroxybutanoate + CO2  (cytosol)
   Genes: G_NP_809485_1 or NP_810990.1 or NP_813612.1 or (G_NP_809485_1 and NP_810990.1)

2. Ketol-acid reductoisomerase (2-Acetolactate), EC 1.1.1.86
   (S)-2-Aceto-2-hydroxybutanoate + H+ + NADPH ⇌ (R)-2,3-Dihydroxy-3-methylpentanoate + NADP+  (cytosol)
   Genes: NP_810987.1

3. Dihydroxy-acid dehydratase (2,3-dihydroxy-3-methylpentanoate), EC 4.2.1.9
   (R)-2,3-Dihydroxy-3-methylpentanoate → (S)-3-Methyl-2-oxopentanoate + H2O  (cytosol)
   Genes: NP_810991.1

4. Isoleucine transaminase, EC 2.6.1.42
   2-Oxoglutarate + L-Isoleucine ⇌ (S)-3-Methyl-2-oxopentanoate + L-Glutamate  (cytosol)
   Genes: NP_812803.1

5. Leucine transaminase, EC 2.6.1.67
   2-Oxoglutarate + L-Leucine ⇌ 4-Methyl-2-oxopentanoate + L-Glutamate  (cytosol)
   Genes: NP_812803.1

6. Valine transaminase, EC 2.6.1.6
   2-Oxoglutarate + L-Valine ⇌ 3-Methyl-2-oxobutanoate + L-Glutamate  (cytosol)
   Genes: NP_812803.1

7. 2-isopropylmalate synthase, EC 2.3.3.13
   3-Methyl-2-oxobutanoate + Acetyl-CoA + H2O → 3-Carboxy-3-hydroxy-4-methylpentanoate + CoA + H+  (cytosol)
   Genes: G_NP_810771_1 or NP_810774.1

8. 2-isopropylmalate hydratase, EC 4.2.1.33
   2-Isopropylmaleate + H2O ⇌ 3-Carboxy-3-hydroxy-4-methylpentanoate  (cytosol)
   Genes: G_NP_810772_1 or NP_810773.1 or NP_810985.1 or (G_NP_810772_1 and NP_810773.1)

9. Acetolactate synthase, EC 2.2.1.6
   H+ + 2 Pyruvate → (S)-2-Acetolactate + CO2  (cytosol)
   Genes: G_NP_809485_1 or NP_810990.1 or NP_813612.1 or (G_NP_809485_1 and NP_810990.1)

10. Ketol-acid reductoisomerase (2,3-dihydroxy-3-methylbutanoate), EC 1.1.1.86
   (R)-2,3-Dihydroxy-3-methylbutanoate + NADP+ ⇌ (S)-2-Acetolactate + H+ + NADPH  (cytosol)
   Genes: NP_810987.1

11. Dihydroxy-acid dehydratase (2,3-dihydroxy-3-methylbutanoate), EC 4.2.1.9
   (R)-2,3-Dihydroxy-3-methylbutanoate → 3-Methyl-2-oxobutanoate + H2O  (cytosol)
   Genes: NP_810991.1

12. 3-isopropylmalate dehydrogenase, EC 1.1.1.85
   3-Carboxy-2-hydroxy-4-methylpentanoate + NAD+ → 3-Carboxy-4-methyl-2-oxopentanoate + H+ + NADH  (cytosol)
   Genes: NP_810770.1

13. 2-Oxo-4-methyl-3-carboxypentanoate decarboxylation, EC 1.1.1.85
   3-Carboxy-4-methyl-2-oxopentanoate + H+ → 4-Methyl-2-oxopentanoate + CO2  (cytosol)
   Genes: none (spontaneous)

14. 3-isopropylmalate dehydratase, EC 4.2.1.33
   3-Carboxy-2-hydroxy-4-methylpentanoate ⇌ 2-Isopropylmaleate + H2O  (cytosol)
   Genes: G_NP_810772_1 or NP_810773.1 or NP_810985.1 or (G_NP_810772_1 and NP_810773.1)

Genes: G_NP_809485_1, NP_810990.1, NP_813612.1, NP_810991.1, NP_812803.1, NP_810770.1, G_NP_810772_1, NP_810773.1, NP_810985.1, G_NP_810771_1, NP_810774.1, NP_810987.1

Subsystem: Valine, leucine, and isoleucine metabolism